Cell Envelope Biosynthesis in Fusobacterium nucleatum
Subsystem of Fusobacterium nucleatum subsp nucleatum ATCC 25586 (Bhagyasri20/ScRNA_seq), a genome-scale metabolic model of Fusobacterium nucleatum. It holds 49 reactions and 25 genes.
The model file names no subsystems; reactions are grouped by the subsystem or pathway that their identifiers have in BiGG, VMH, KEGG or MetaCyc, so a group may be only a fragment of its pathway.

1. Ethanolamine ammonia-lyase, EC 4.3.1.7
   Ethanolamine → Acetaldehyde + Ammonium  (cytosol)
   Genes: 68766.4.peg.66 or 68766.4.peg.65

2. 3-oxoacyl-[acyl-carrier-protein] reductase (n-C4:0), EC 1.1.1.100
   Acetoacetyl-ACP + H+ + NADPH ⇌ (R)-3-hydroxybutanoyl-ACP + NADP+  (cytosol)
   Genes: 68766.4.peg.1004 or 68766.4.peg.487 or 68766.4.peg.684

3. 3-hydroxyacyl-[acyl-carrier-protein] dehydratase (n-C4:0), EC 4.2.1.58
   (R)-3-hydroxybutanoyl-ACP → But-2-enoyl-ACP + H2O  (cytosol)
   Genes: 68766.4.peg.762

4. Enoyl-[acyl-carrier-protein] reductase (NADH) (n-C4:0), EC 2.3.1.-
   But-2-enoyl-ACP + H+ + NADH → Butyryl-ACP (n-C4:0ACP) + NAD+  (cytosol)

5. 3-oxoacyl-[acyl-carrier-protein] synthase (n-C6:0), EC 2.3.1.86
   Butyryl-ACP (n-C4:0ACP) + H+ + Malonyl-[acyl-carrier protein] → 3-oxohexanoyl-ACP + Acyl carrier protein + CO2  (cytosol)
   Genes: 68766.4.peg.415 and 68766.4.peg.418

6. 3-oxoacyl-[acyl-carrier-protein] reductase (n-C6:0), EC 1.1.1.100, 2.3.1.-, 2.3.1.85
   3-oxohexanoyl-ACP + H+ + NADPH ⇌ R-3-Hydroxyhexanoyl-ACP + NADP+  (cytosol)
   Genes: 68766.4.peg.1004 or 68766.4.peg.487 or 68766.4.peg.684

7. 3-hydroxyacyl-[acyl-carrier-protein] dehydratase (n-C6:0), EC 2.3.1.-, 2.3.1.85, 2.3.1.86
   R-3-Hydroxyhexanoyl-ACP → H2O + (2E)-Hexenoyl-ACP  (cytosol)
   Genes: 68766.4.peg.762

8. Enoyl-[acyl-carrier-protein] reductase (NADH) (n-C6:0), EC 2.3.1.-
   H+ + NADH + (2E)-Hexenoyl-ACP → Hexanoyl-ACP (n-C6:0ACP) + NAD+  (cytosol)

9. 3-oxoacyl-[acyl-carrier-protein] synthase (n-C8:0), EC 2.3.1.86
   H+ + Hexanoyl-ACP (n-C6:0ACP) + Malonyl-[acyl-carrier protein] → 3-oxooctanoyl-ACP + Acyl carrier protein + CO2  (cytosol)
   Genes: 68766.4.peg.415 and 68766.4.peg.418

10. 3-oxoacyl-[acyl-carrier-protein] reductase (n-C8:0), EC 1.1.1.100, 2.3.1.-, 2.3.1.85
   3-oxooctanoyl-ACP + H+ + NADPH ⇌ (R)-3-hydroxyoctanoyl-ACP + NADP+  (cytosol)
   Genes: 68766.4.peg.1004 or 68766.4.peg.487 or 68766.4.peg.684

11. 3-hydroxyacyl-[acyl-carrier-protein] dehydratase (n-C8:0), EC 2.3.1.-, 2.3.1.85, 2.3.1.86
   (R)-3-hydroxyoctanoyl-ACP → H2O + (2E)-octenoyl-ACP  (cytosol)
   Genes: 68766.4.peg.762

12. Enoyl-[acyl-carrier-protein] reductase (NADH) (n-C8:0), EC 2.3.1.-
   H+ + NADH + (2E)-octenoyl-ACP → NAD+ + Octanoyl-ACP (n-C8:0ACP)  (cytosol)

13. 3-oxoacyl-[acyl-carrier-protein] synthase (n-C10:0), EC 2.3.1.86
   H+ + Malonyl-[acyl-carrier protein] + Octanoyl-ACP (n-C8:0ACP) → 3-oxodecanoyl-ACP + Acyl carrier protein + CO2  (cytosol)
   Genes: 68766.4.peg.415 and 68766.4.peg.418

14. 3-oxoacyl-[acyl-carrier-protein] reductase (n-C10:0), EC 1.1.1.100, 2.3.1.-, 2.3.1.85
   3-oxodecanoyl-ACP + H+ + NADPH ⇌ (R)-3-hydroxydecanoyl-ACP + NADP+  (cytosol)
   Genes: 68766.4.peg.1004 or 68766.4.peg.487 or 68766.4.peg.684

15. 3-hydroxyacyl-[acyl-carrier-protein] dehydratase (n-C10:0), EC 2.3.1.-, 2.3.1.85, 2.3.1.86
   (R)-3-hydroxydecanoyl-ACP → H2O + (2E)-decenoyl-ACP  (cytosol)
   Genes: 68766.4.peg.762

16. Enoyl-[acyl-carrier-protein] reductase (NADH) (n-C10:0), EC 2.3.1.-
   H+ + NADH + (2E)-decenoyl-ACP → Decanoyl-ACP (n-C10:0ACP) + NAD+  (cytosol)

17. 3-oxoacyl-[acyl-carrier-protein] synthase (n-C12:0), EC 2.3.1.86
   Decanoyl-ACP (n-C10:0ACP) + H+ + Malonyl-[acyl-carrier protein] → 3-oxododecanoyl-ACP + Acyl carrier protein + CO2  (cytosol)
   Genes: 68766.4.peg.415 and 68766.4.peg.418

18. 3-oxoacyl-[acyl-carrier-protein] reductase (n-C12:0), EC 1.1.1.100, 2.3.1.-, 2.3.1.85
   3-oxododecanoyl-ACP + H+ + NADPH ⇌ R-3-Hydroxydodecanoyl-ACP + NADP+  (cytosol)
   Genes: 68766.4.peg.1004 or 68766.4.peg.487 or 68766.4.peg.684

19. 3-hydroxyacyl-[acyl-carrier-protein] dehydratase (n-C12:0), EC 2.3.1.-, 2.3.1.85, 2.3.1.86
   R-3-Hydroxydodecanoyl-ACP → H2O + (2E)-dodecenoyl-ACP  (cytosol)
   Genes: 68766.4.peg.762

20. Enoyl-[acyl-carrier-protein] reductase (NADH) (n-C12:0), EC 2.3.1.-
   H+ + NADH + (2E)-dodecenoyl-ACP → Dodecanoyl-ACP (n-C12:0ACP) + NAD+  (cytosol)

21. 3-oxoacyl-[acyl-carrier-protein] synthase (n-C14:0), EC 2.3.1.86
   Dodecanoyl-ACP (n-C12:0ACP) + H+ + Malonyl-[acyl-carrier protein] → 3-oxotetradecanoyl-ACP + Acyl carrier protein + CO2  (cytosol)
   Genes: 68766.4.peg.415 and 68766.4.peg.418

22. 3-oxoacyl-[acyl-carrier-protein] reductase (n-C14:0), EC 1.1.1.100, 2.3.1.-, 2.3.1.85
   3-oxotetradecanoyl-ACP + H+ + NADPH ⇌ (R)-3-hydroxytetradecanoyl-ACP + NADP+  (cytosol)
   Genes: 68766.4.peg.1004 or 68766.4.peg.487 or 68766.4.peg.684

23. 3-hydroxyacyl-[acyl-carrier-protein] dehydratase (n-C14:0), EC 2.3.1.-, 2.3.1.85, 2.3.1.86
   (R)-3-hydroxytetradecanoyl-ACP → H2O + (2E)-tetradecenoyl-ACP  (cytosol)
   Genes: 68766.4.peg.762

24. Enoyl-[acyl-carrier-protein] reductase (NADH) (n-C14:0), EC 2.3.1.-
   H+ + NADH + (2E)-tetradecenoyl-ACP → Myristoyl-ACP (n-C14:0ACP) + NAD+  (cytosol)

25. 3-oxoacyl-[acyl-carrier-protein] synthase (n-C16:0), EC 2.3.1.86
   H+ + Malonyl-[acyl-carrier protein] + Myristoyl-ACP (n-C14:0ACP) → 3-oxohexadecanoyl-ACP + Acyl carrier protein + CO2  (cytosol)
   Genes: 68766.4.peg.415 and 68766.4.peg.418

26. 3-oxoacyl-[acyl-carrier-protein] reductase (n-C16:0), EC 1.1.1.100, 2.3.1.-, 2.3.1.85
   3-oxohexadecanoyl-ACP + H+ + NADPH ⇌ (R)-3-hydroxypalmitoyl-ACP + NADP+  (cytosol)
   Genes: 68766.4.peg.1004 or 68766.4.peg.487 or 68766.4.peg.684

27. 3-hydroxyacyl-[acyl-carrier-protein] dehydratase (n-C16:0), EC 2.3.1.-, 2.3.1.85, 2.3.1.86
   (R)-3-hydroxypalmitoyl-ACP → H2O + (2E)-hexadecenoyl-ACP  (cytosol)
   Genes: 68766.4.peg.762

28. Enoyl-[acyl-carrier-protein] reductase (NADH) (n-C16:0), EC 1.3.1.9
   H+ + NADH + (2E)-hexadecenoyl-ACP → NAD+ + Palmitoyl-ACP (n-C16:0ACP)  (cytosol)

29. 3-oxoacyl-[acyl-carrier-protein] synthase (n-C18:0), EC 2.3.1.41
   H+ + Malonyl-[acyl-carrier protein] + Palmitoyl-ACP (n-C16:0ACP) → 3-oxostearoyl-ACP + Acyl carrier protein + CO2  (cytosol)
   Genes: 68766.4.peg.415 and 68766.4.peg.418

30. 3-oxoacyl-[acyl-carrier-protein] reductase (n-C18:0), EC 1.1.1.100
   3-oxostearoyl-ACP + H+ + NADPH ⇌ 3-hydroxyoctodecanoyl-ACP + NADP+  (cytosol)
   Genes: 68766.4.peg.1004 or 68766.4.peg.487 or 68766.4.peg.684

31. 3-hydroxyacyl-[acyl-carrier-protein] dehydratase (n-C18:0), EC 2.3.1.-, 4.2.1.-, 4.2.1.61
   3-hydroxyoctodecanoyl-ACP → H2O + (2E)-octadecenoyl-ACP  (cytosol)
   Genes: 68766.4.peg.762

32. Enoyl-[acyl-carrier-protein] reductase (NADH) (n-C18:0), EC 1.3.1.9
   H+ + NADH + (2E)-octadecenoyl-ACP → NAD+ + Octadecanoyl-ACP (n-C18:0ACP)  (cytosol)

33. Glucosamine-1-phosphate N-acetyltransferase, EC 2.3.1.157, 2.3.1.4
   Acetyl-CoA + D-Glucosamine 1-phosphate → N-Acetyl-D-glucosamine 1-phosphate + CoA + H+  (cytosol)
   Genes: 469604.7.2104_5_4.peg

34. UDP-N-Acetylglucosamine Diphosphorylase, EC 2.7.7.23
   N-Acetyl-D-glucosamine 1-phosphate + H+ + UTP → Diphosphate + UDP-N-acetyl-alpha-D-glucosamine(2-)  (cytosol)
   Genes: 469604.7.2104_5_4.peg

35. UDP-N-acetylglucosamine 2-epimerase, EC 5.1.3.14
   UDP-N-acetyl-alpha-D-glucosamine(2-) ⇌ UDP-N-acetyl-D-mannosamine  (cytosol)
   Genes: 68766.4.peg.1954

36. UDP-N-acetylglucosamine-N-acetylmuramyl-(pentapeptide)pyrophosphoryl-undecaprenol N-acetylglucosamine transferase, EC 2.4.1.227
   UDP-N-acetyl-alpha-D-glucosamine(2-) + Undecaprenyl-diphospho-N-acetylmuramoyl-L-alanyl-D-glutamyl-meso-2,6-diaminopimeloyl-D-alanyl-D-alanine → H+ + Undecaprenyl-diphospho-N-acetylmuramoyl-(N-acetylglucosamine)-L-ala-D-glu-meso-2,6-diaminopimeloyl-D-ala-D-ala + UDP  (cytosol)
   Genes: 68766.4.peg.1806

37. Glutamine-Fructose-6-Phosphate Transaminase, EC 2.6.1.16
   D-Fructose 6-phosphate + L-glutamine → D-Glucosamine 6-phosphate + L-glutamate  (cytosol)
   Genes: 469604.7.7.peg

38. Phosphoglucosamine mutase, EC 5.4.2.10
   D-Glucosamine 1-phosphate ⇌ D-Glucosamine 6-phosphate  (cytosol)
   Genes: 469604.7.100_3.peg or 469604.7.884_3.peg

39. Glutamate racemase, EC 5.1.1.3
   D-Glutamate ⇌ L-glutamate  (cytosol)
   Genes: 469604.7.1970.peg or 469604.7.613.peg

40. UDP-N-acetylenolpyruvoylglucosamine reductase, EC 1.3.1.98
   H+ + NADPH + UDP-N-acetyl-3-O-(1-carboxyvinyl)-D-glucosamine → NADP+ + UDP-N-acetylmuramate  (cytosol)
   Genes: 68766.4.peg.1804

41. UDP-N-acetylmuramoyl-L-alanine synthetase, EC 6.3.2.8
   L-alanine + ATP-energy + UDP-N-acetylmuramate → ADP + H+ + phosphate + UDP-N-acetylmuramoyl-L-alanine  (cytosol)
   Genes: 68766.4.peg.1805

42. UDP-N-acetylmuramoyl-L-alanyl-D-glutamate synthetase, EC 6.3.2.9
   ATP-energy + D-Glutamate + UDP-N-acetylmuramoyl-L-alanine → ADP + H+ + phosphate + UDP-N-acetylmuramoyl-L-alanyl-D-glutamate  (cytosol)
   Genes: 68766.4.peg.1807

43. UDP-N-acetylmuramoyl-L-alanyl-D-glutamyl-meso-2,6-diaminopimelate synthetase, EC 6.3.2.13
   Meso-2,6-Diaminoheptanedioate + ATP-energy + UDP-N-acetylmuramoyl-L-alanyl-D-glutamate → ADP + H+ + phosphate + UDP-N-acetylmuramoyl-L-alanyl-D-gamma-glutamyl-meso-2,6-diaminopimelate  (cytosol)
   Genes: 68766.4.peg.1334

44. UDP-N-acetylmuramoyl-L-alanyl-D-glutamyl-meso-2,6-diaminopimeloyl-D-alanyl-D-alanine synthetase, EC 6.3.2.10
   D-Alanyl-D-alanine + ATP-energy + UDP-N-acetylmuramoyl-L-alanyl-D-gamma-glutamyl-meso-2,6-diaminopimelate → ADP + H+ + phosphate + UDP-N-acetylmuramoyl-L-alanyl-D-glutamyl-meso-2,6-diaminopimeloyl-D-alanyl-D-alanine  (cytosol)
   Genes: 68766.4.peg.1809

45. Phospho-N-acetylmuramoyl-pentapeptide-transferase (meso-2,6-diaminopimelate), EC 2.7.8.13
   Undecaprenyl phosphate + UDP-N-acetylmuramoyl-L-alanyl-D-glutamyl-meso-2,6-diaminopimeloyl-D-alanyl-D-alanine → Undecaprenyl-diphospho-N-acetylmuramoyl-L-alanyl-D-glutamyl-meso-2,6-diaminopimeloyl-D-alanyl-D-alanine + UMP  (cytosol)
   Genes: 68766.4.peg.1808

46. Undecaprenyl-diphosphatase
   H2O + Undecaprenyl diphosphate → H+ + phosphate + Undecaprenyl phosphate  (cytosol)
   Genes: 68766.4.peg.1965

47. Glucose-1-Phosphate Thymidylyltransferase, EC 2.7.7.24
   DTTP + D-Glucose 1-phosphate + H+ → DTDP-glucose(2-) + Diphosphate  (cytosol)

48. DTDPglucose 4, 6-Dehydratase, EC 4.2.1.46
   DTDP-glucose(2-) → DTDP-4-dehydro-6-deoxy-alpha-D-glucose(2-) + H2O  (cytosol)
   Genes: 68766.4.peg.1943

49. DTDP-4-Dehydrorhamnose 3, 5-Epimerase, EC 5.1.3.13
   DTDP-4-dehydro-6-deoxy-alpha-D-glucose(2-) → DTDP-4-dehydro-6-deoxy-L-mannose(2-)  (cytosol)
   Genes: 68766.4.peg.1964